747.973 (emmamglass/PATHGENN): Amino sugar and nucleotide sugar metabolism
Organism: Pasteurella multocida
22 reactions and 21 genes.
The model file names no subsystems; reactions are grouped by the subsystem or pathway that their identifiers have in BiGG, VMH, KEGG or MetaCyc, so a group may be only a fragment of its pathway.
Identifiers like cid:P73_2174 are KEGG genes, often of other species, which seem to stand in for this genome's matching genes.

1. CDP-4-dehydro-3,6-dideoxy-D-glucose:NAD+ 3-oxydoreductase, EC 1.17.1.1
   CDP-4-dehydro-3,6-dideoxy-D-glucose + H2O + NAD ⇌ CDP-4-dehydro-6-deoxy-D-glucose + NADH + H+  (cytosol)
   Genes: cid:P73_2174

2. CDP-4-dehydro-3,6-dideoxy-D-glucose:NADP+ 3-oxydoreductase, EC 1.17.1.1
   H2O + NADP + CDP-4-dehydro-3,6-dideoxy-D-glucose ⇌ NADPH + H+ + CDP-4-dehydro-6-deoxy-D-glucose  (cytosol)
   Genes: cid:P73_2174

3. chitobiose N-acetylglucosaminohydrolase, EC 3.2.1.52
   Chitobiose + H2O ⇌ 2 N-Acetyl-beta-D-glucosamine  (cytosol)
   Genes: pdag:4362423_00365

4. Atp:N-Acetyl-D-Glucosamine 6-Phosphotransferase, EC 2.7.1.59
   ATP + N-Acetyl-beta-D-glucosamine ⇌ ADP + H+ + N-Acetyl-D-glucosamine 6-phosphate  (cytosol)
   Genes: pdag:4362423_00989

5. N-Acetylmuramate 6-Phosphate Hydro-Lyase (N-Acetyl-D-Glucosamine 6-Phosphate Forming), EC 4.2.1.126
   2-acetamido-3-O-[(1R)-1-carboxylatoethyl]-2-deoxy-6-O-phosphonato-beta-D-glucopyranose + H2O ⇌ D-Lactate + N-Acetyl-D-glucosamine 6-phosphate  (cytosol)
   Genes: pdag:4362423_01861

6. N-Acetyl-D-glucosamine 6-phosphate 2-epimerase, EC 5.1.3.9
   N-Acetyl-D-glucosamine 6-phosphate ⇌ N-Acetylmannosamine 6-phosphate  (cytosol)
   Genes: pdag:4362423_02042

7. ATP:N-acyl-D-mannosamine 6-phosphotransferase, EC 2.7.1.60
   N-Acetyl-D-mannosamine + ATP ⇌ ADP + H+ + N-Acetylmannosamine 6-phosphate  (cytosol)
   Genes: pdag:4362423_02041

8. N-Acetyl-D-glucosamine-6-phosphate amidohydrolase, EC 3.5.1.25
   H2O + N-Acetyl-D-glucosamine 6-phosphate ⇌ Acetate + D-Glucosamine phosphate  (cytosol)
   Genes: pdag:4362423_00522

9. Phosphoglucosamine Mutase, EC 5.4.2.10
   D-Glucosamine phosphate ⇌ D-Glucosamine1-phosphate  (cytosol)
   Genes: pdag:4362423_00667

10. Glucosamine-1-Phosphate N-Acetyltransferase, EC 2.3.1.157
   D-Glucosamine1-phosphate + Acetyl-CoA → CoA + H+ + N-Acetyl-D-glucosamine1-phosphate  (cytosol)
   Genes: pdag:4362423_01969

11. Udp-N-Acetylglucosamine Diphosphorylase, EC 2.7.7.23
   N-Acetyl-D-glucosamine1-phosphate + UTP ⇌ PPi + UDP-N-acetylglucosamine  (cytosol)
   Genes: pdag:4362423_01969

12. Udp-N-Acetylglucosamine Hydro-Lyase (Inverting; Udp-2-Acetamido-2,6-Dideoxy-Beta-L-Arabino-Hexos-4-Ulose-Forming), EC 4.2.1.115
   UDP-N-acetylglucosamine → UDP-2-acetamido-2,6-dideoxy-beta-L-arabino-4-hexulose + H2O  (cytosol)
   Genes: mib:UY43_C0001G0711 or pdag:4362423_00269

13. UDP-N-acetyl-D-glucosamine 2-epimerase, EC 5.1.3.14
   UDP-N-acetylglucosamine ⇌ UDP-N-acetyl-D-mannosamine  (cytosol)
   Genes: miu:ABE85_17665

14. Phosphoenolpyruvate:Udp-N-Acetyl-D-Glucosamine 1-Carboxyvinyl-Transferase, EC 2.5.1.7
   UDP-N-acetylglucosamine + Phosphoenolpyruvate → UDP-N-acetylglucosamine enolpyruvate + Phosphate  (cytosol)
   Genes: pdag:4362423_01170

15. UDP-N-acetylmuramate:NADP+ oxidoreductase, EC 1.1.1.158, 1.3.1.98
   NADP + UDP-MurNAc ⇌ UDP-N-acetylglucosamine enolpyruvate + NADPH + H+  (cytosol)
   Genes: pdag:4362423_01701

16. UDP-N-acetylmuramate:NADP+ oxidoreductase, EC 1.1.1.158, 1.3.1.98
   UDP-MurNAc + NAD ⇌ NADH + H+ + UDP-N-acetylglucosamine enolpyruvate  (cytosol)
   Genes: pdag:4362423_01701

17. D-Glucosamine-6-Phosphate Aminohydrolase (Ketol Isomerizing), EC 3.5.99.6
   H2O + D-Glucosamine phosphate ⇌ NH3 + 6-O-phosphonato-beta-D-fructofuranose  (cytosol)
   Genes: pdag:4362423_00521

18. Protein-N(pai)-phosphohistidine:sugar N(pai)-phosphotransferase, EC 2.7.1.69
   N-Acetyl-beta-D-glucosamine + Protein N-pros-phosphohistidine ⇌ N-Acetyl-D-glucosamine 6-phosphate + Protein histidine  (cytosol)
   Genes: pdag:4362423_00520

19. Protein-N(pai)-phosphohistidine:sugar N(pai)-phosphotransferase, EC 2.7.1.69
   N-Acetylmuramate + Protein N-pros-phosphohistidine ⇌ Protein histidine + 2-acetamido-3-O-[(1R)-1-carboxylatoethyl]-2-deoxy-6-O-phosphonato-beta-D-glucopyranose  (cytosol)
   Genes: pdag:4362423_00570 or pdag:4362423_01860

20. CTP:N-acetylneuraminate cytidylyltransferase, EC 2.7.7.43
   5-acetamido-3,5-dideoxy-D-glycero-beta-D-galacto-non-2-ulopyranosonate + CTP → CMP-N-acetylneuraminate + PPi + H+  (cytosol)
   Genes: asi:ASU2_01190 or pdag:4362423_01163

21. Ctp:N-Glycoloylneuraminate Cytidylyltransferase, EC 2.7.7.43
   NeuNGc + CTP → CMP-NeuNGc + PPi + H+  (cytosol)
   Genes: asi:ASU2_01190 or pdag:4362423_01163

22. N-Acetylneuraminate pyruvate-lyase (N-acetyl-D-mannosamine-forming), EC 4.1.3.3
   5-acetamido-3,5-dideoxy-D-glycero-beta-D-galacto-non-2-ulopyranosonate ⇌ Pyruvate + N-Acetyl-D-mannosamine  (cytosol)
   Genes: pdag:4362423_02038